eco_Lim_v1 (matthewmoore1/Limonene-Project): Glycine and Serine Metabolism
Organism: Escherichia coli str. K-12 substr. MG1655
14 reactions and 15 genes.
The model file names no subsystems; reactions are grouped by the subsystem or pathway that their identifiers have in BiGG, VMH, KEGG or MetaCyc, so a group may be only a fragment of its pathway.

1. D-serine dehydrogenase
   NADP+ + D-Serine ⇌ 2-Aminomalonate semialdehyde + H+ + NADPH  (cytoplasm)
   Genes: ydfG

2. L-serine dehydrogenase, EC 1.1.1.276
   NADP+ + L-Serine ⇌ 2-Aminomalonate semialdehyde + H+ + NADPH  (cytoplasm)
   Genes: ydfG

3. glycerate kinase, EC 2.7.1.165, 2.7.1.31
   ATP + (R)-Glycerate → D-Glycerate 2-phosphate + ADP + H+  (cytoplasm)
   Genes: garK

4. N-methyltryptophan oxidase, EC 1.5.3.2
   N-Methyltryptophan + H2O + O2 → Formaldehyde + Hydrogen peroxide + L-Tryptophan  (cytoplasm)
   Genes: solA

5. phosphoglycerate dehydrogenase, EC 1.1.1.95
   3-Phospho-D-glycerate + NAD+ → 3-Phosphohydroxypyruvate + H+ + NADH  (cytoplasm)
   Genes: serA

6. phosphoserine transaminase, EC 2.6.1.52
   3-Phosphohydroxypyruvate + L-Glutamate → 2-Oxoglutarate + O-Phospho-L-serine  (cytoplasm)
   Genes: serC

7. phosphoserine phosphatase (L-serine), EC 3.1.3.3
   H2O + O-Phospho-L-serine → Phosphate + L-Serine  (cytoplasm)
   Genes: serB

8. glycine hydroxymethyltransferase, reversible, EC 2.1.2.1
   L-Serine + 5,6,7,8-Tetrahydrofolate ⇌ Glycine + H2O + 5,10-Methylenetetrahydrofolate  (cytoplasm)
   Genes: glyA

9. glycine C-acetyltransferase, EC 2.3.1.29, 2.3.1.37
   Acetyl-CoA + Glycine ⇌ L-2-Amino-3-oxobutanoate + CoA  (cytoplasm)
   Genes: kbl

10. L-serine deaminase, EC 4.3.1.15, 4.3.1.17, 4.3.1.19
   L-Serine → Ammonium + Pyruvate  (cytoplasm)
   Genes: tdcG or sdaA or sdaB or tnaA

11. phospho-L-serine phosphatase (periplasmic), EC 3.1.3.3
   H2O + O-Phospho-L-serine → Phosphate + L-Serine  (periplasm)
   Genes: aphA

12. sarcosine oxidase, EC 1.5.3.1
   H2O + O2 + Sarcosine → Formaldehyde + Glycine + Hydrogen peroxide  (cytoplasm)
   Genes: solA

13. D-serine deaminase, EC 4.3.1.18
   D-Serine → Ammonium + Pyruvate  (cytoplasm)
   Genes: dsdA

14. L-threonine dehydrogenase, EC 1.1.1.103
   NAD+ + L-Threonine → L-2-Amino-3-oxobutanoate + H+ + NADH  (cytoplasm)
   Genes: tdh